One subsystem of Path2Models BMID000000140904, a genome-scale metabolic model of Rickettsia rickettsii str. Brazil: 4 reactions and 2 genes.
The model assigns no subsystems; reactions are grouped by the KEGG pathway of their KEGG reaction, so a group may be only a fragment of its pathway. Arrows are two-way because the pipeline did not curate directions.

reaction | equation | compartment | EC | gene rule | PMID
cellobiose glucohydrolase | H2O + cellobiose <-> 2 beta-D-glucose | intracellular | 3.2.1.21 | RPN_00955 | -
1,4-beta-D-Glucan glucohydrolase | H2O + Cellulose <-> beta-D-glucose + Cellulose | intracellular | 3.2.1.21 | RPN_00955 | -
D-Glucoside glucohydrolase | H2O + D-glucoside <-> a primary alcohol + alpha-D-glucose | intracellular | 3.2.1.21 | RPN_00955 | -
UDP-glucose:NAD+ 6-oxidoreductase | H2O + UDP-D-glucose(2-) + 2 NAD(+) <-> 3 H(+) + 2 NADH(2-) + UDP-alpha-D-glucuronate(3-) | intracellular | 1.1.1.22 | RPN_00365 | -

Genes: RPN_00955, RPN_00365

Subsystem: Starch and sucrose metabolism